Path2Models BMID000000141776: Tropane, piperidine and pyridine alkaloid biosynthesis
Organism: Erwinia billingiae (strain Eb661)
5 reactions and 10 genes.
The model assigns no subsystems; reactions are grouped by the KEGG pathway of their KEGG reaction, so a group may be only a fragment of its pathway. Arrows are two-way because the pipeline did not curate directions.

reaction | equation | compartment | EC | gene rule | PMID
L-lysine carboxy-lyase (cadaverine-forming) | H(+) + L-lysinium(1+) <=> CO(2) + cadaverine | intracellular | 4.1.1.18 | EBC_RS05775 or MetaCyc_GHYX_863_MONOMER | -
L-Phenylalanine:2-oxoglutarate aminotransferase | 2-oxoglutarate + L-phenylalanine <=> keto-phenylpyruvate + L-glutamate | intracellular | 2.6.1.1, 2.6.1.24, 2.6.1.42, 2.6.1.5, 2.6.1.57, 2.6.1.58, 2.6.1.60, 2.6.1.7, 2.6.1.9 | EBC_RS03120 or hisC or EBC_RS09345 or EBC_RS20445 or EBC_RS21215 or MetaCyc_GHYX_347_MONOMER or MetaCyc_GHYX_1574_MONOMER or MetaCyc_GHYX_3835_MONOMER | -
L-phenylalanine:pyruvate aminotransferase | pyruvate + L-phenylalanine <=> keto-phenylpyruvate + L-alanine zwitterion | intracellular | 2.6.1.58 | EBC_RS03120 or EBC_RS09345 or hisC or EBC_RS20445 or EBC_RS21215 | -
(S)-2-Amino-6-oxohexanoate hydro-lyase (spontaneous) | H(+) + H2O + L-1-piperideine-6-carboxylate <=> allysine zwitterion | intracellular | 1.4.1.18 | - | -
L-Lysine:NAD+ 6-oxidoreductase (deaminating) | H2O + L-lysinium(1+) + NAD(+) <=> H(+) + NADH(2-) + NH4(+) + allysine zwitterion | intracellular | 1.4.1.18 | - | -